Carbohydrate Metabolism in an organism or community that the file does not name
Subsystem of SRR9206496.asm1 (Gibbons-Lab/2021_microbiome_course_data), a genome-scale metabolic model of an organism or community that the file does not name. It holds 8 reactions and 5 genes.
The model file names no subsystems; reactions are grouped by the subsystem or pathway that their identifiers have in BiGG, VMH, KEGG or MetaCyc, so a group may be only a fragment of its pathway.

1. Acetate CoA ligase AMP-forming
   Acetate + ATP → Acetyl adenylate + Diphosphate  (cytosol)
   Genes: k141_128_201

2. Acetyl adenylate CoA ligase AMP-forming
   Acetyl adenylate + CoA ⇌ Acetyl-CoA + AMP  (cytosol)
   Genes: k141_128_201

3. Alpha-D-Glucose 1-epimerase
   D-Glucose ⇌ Beta-D-Glucose  (cytosol)

4. ATP D-glucose 6-phosphotransferase
   ATP + Beta-D-Glucose → ADP + Beta D glucose 6 phosphate + H+  (cytosol)
   Genes: k141_40_7

5. Gluconokinase
   ATP + D-Gluconate → 6-Phospho-D-gluconate + ADP + H+  (cytosol)
   Genes: k141_94_26

6. Aldose 1-epimerase, EC 5.1.3.3
   Alpha D-glucose ⇌ D-Glucose  (cytosol)
   Genes: k141_96_171

7. Hexokinase (D-glucose:ATP)
   ATP + D-Glucose → ADP + D-Glucose 6-phosphate + H+  (cytosol)
   Genes: k141_40_7

8. Ribokinase reversible
   ATP + D-Ribose → ADP + Alpha-D-Ribose 5-phosphate + H+  (cytosol)
   Genes: k141_121_44